One subsystem of iCN718 strain model 1401639.4, a genome-scale metabolic model of Acinetobacter baumannii strain 1401639.4: 20 reactions and 13 genes.

- L-Glutamyl-tRNA(Glu) + H+ + NADPH => L-Glutamate 1-semialdehyde + NADP+ + TRNA (Glu) in the cytosol. Glutamyl-tRNA reductase (EC 1.2.1.70), encoded by ABAYE2976.
- L-Glutamate 1-semialdehyde => 5-Amino-4-oxopentanoate in the cytosol. Glutamate-1-semialdehyde aminotransferase (EC 5.4.3.8), encoded by ABAYE1011.
- 2 5-Amino-4-oxopentanoate => 2 H2O + H+ + Porphobilinogen in the cytosol. Porphobilinogen synthase (EC 4.2.1.24), encoded by ABAYE2909.
- H2O + 4 Porphobilinogen => Hydroxymethylbilane + 4 Ammonium in the cytosol. Hydroxymethylbilane synthase (EC 2.5.1.61, 4.3.1.8), encoded by ABAYE3508.
- Hydroxymethylbilane => H2O + Uroporphyrinogen III in the cytosol. Uroporphyrinogen-III synthase (EC 4.2.1.75), encoded by ABAYE3507.
- 2 S-Adenosyl-L-methionine + Uroporphyrinogen III <=> 2 S-Adenosyl-L-homocysteine + Dihydrosirohydrochlorin + H+ in the cytosol. Uroporphyrinogen methyltransferase (EC 2.1.1.107), encoded by ABAYE0758.
- Dihydrosirohydrochlorin + H+ + NADP+ => NADPH + Sirohydrochlorin in the cytosol. PC2DHG, encoded by ABAYE0758.
- Fe2+ + Sirohydrochlorin => 3 H+ + Siroheme C42H36FeN4O16 in the cytosol. Sirohydrochlorin ferrochelatase (EC 4.99.1.4), encoded by ABAYE0758.
- 4 H+ + Uroporphyrinogen III => 4 CO2 + Coproporphyrinogen III in the cytosol. Uroporphyrinogen decarboxylase (uroporphyrinogen III) (EC 4.1.1.37), encoded by ABAYE1106.
- 2 S-Adenosyl-L-methionine + Coproporphyrinogen III => 2 CO2 + 2 5'-Deoxyadenosine + 2 L-Methionine + Protoporphyrinogen IX in the cytosol. Oxygen Independent coproporphyrinogen-III oxidase (EC 1.3.98.3, 1.3.99.22), encoded by ABAYE3379.
- Fe2+ + Protoporphyrin => 2 H+ + Protoheme C34H30FeN4O4 in the cytosol. Ferrochelatase (EC 4.99.1.1), encoded by ABAYE3393.
- Farnesyl diphosphate + H2O + Protoheme C34H30FeN4O4 <=> Heme O C49H56FeN4O5 + Diphosphate in the cytosol. Heme O synthase (EC 2.5.1.-), encoded by ABAYE1385.
- ATP C10H12N5O13P3 + Cob(I)alamin + H+ => Adenosylcobalamin + Inorganic triphosphate in the cytosol. Cob(I)alamin adenosyltransferase (EC 2.5.1.17), encoded by ABAYE0605.
- ATP C10H12N5O13P3 + Cobinamide + H+ <=> Adenosyl cobinamide + Inorganic triphosphate in the cytosol. Cobinamide adenyltransferase (EC 2.5.1.17), encoded by ABAYE0605.
- Adenosyl cobinamide + ATP C10H12N5O13P3 => Adenosyl cobinamide phosphate + ADP C10H12N5O10P2 + H+ in the cytosol. Adenosyl cobinamide kinase (EC 2.7.1.156), encoded by ABAYE1994.
- Adenosyl cobinamide phosphate + GTP C10H12N5O14P3 + H+ => Adenosine-GDP-cobinamide + Diphosphate in the cytosol. Adenosyl cobinamide phosphate guanyltransferase (EC 2.7.7.62), encoded by ABAYE1994.
- Adenosine-GDP-cobinamide + N1-(alpha-D-ribosyl)-5,6-dimethylbenzimidazole => Adenosylcobalamin + GMP C10H12N5O8P + H+ in the cytosol. Adenosylcobalamin 5'-phosphate synthase (EC 2.7.8.26), encoded by ABAYE1990.
- Adenosyl cobinamide + GTP C10H12N5O14P3 => Adenosyl cobinamide phosphate + GDP C10H12N5O11P2 + H+ in the cytosol. GDOCBIK, encoded by ABAYE1994.
- ATP C10H12N5O13P3 + Cob(I)yrinate a,c diamide + H+ <=> Adenosyl cobyrinate diamide + Inorganic triphosphate in the cytosol. Cob(I)yrinic acid a,c-diamide adenosyltransferase (EC 2.5.1.17), encoded by ABAYE0605.
- 4 H+ + Uroporphyrinogen I <=> 4 CO2 + Coproporphyrinogen I in the cytosol. Uroporphyrinogen decarboxylase (uroporphyrinogen I) (EC 4.1.1.37), encoded by ABAYE1106.

Genes: ABAYE2976, ABAYE1011, ABAYE2909, ABAYE3508, ABAYE3507, ABAYE0758, ABAYE1106, ABAYE3379, ABAYE3393, ABAYE0605, ABAYE1994, ABAYE1990, ABAYE1385

Subsystem: Porphyrin and chlorophyll metabolism